# Phospholipid Biosynthesis CL(18:1(9Z)/15:0cycw5/16:0/18:1(9Z)) (SMP0121843, PW123151)

Organism: Pseudomonas aeruginosa
Category: Metabolite Pathway / Metabolic
Propagated by homology from SMP0001533

## Description
Phospholipids are membrane components in P. aeruginosa. All phospholipids contain sn-glycerol-3-phosphate esterified with fatty acids at the sn-1 and sn-2 positions. The reaction starts from a glycerone phosphate (dihydroxyacetone phosphate) produced in glycolysis. The glycerone phosphate is transformed into an sn-glycerol 3-phosphate (glycerol 3 phosphate) by NADPH-driven glycerol-3-phosphate dehydrogenase. sn-Glycerol 3-phosphate is transformed to a 1-acyl-sn-glycerol 3-phosphate (lysophosphatidic acid). This can be achieved by an sn-glycerol-3-phosphate acyltransferase that interacts either with a long-chain acyl-CoA or with an acyl-[acp]. The 1-acyl-sn-glycerol 3-phosphate is transformed into a 1,2-diacyl-sn-glycerol 3-phosphate (phosphatidic acid) through a 1-acylglycerol-3-phosphate O-acyltransferase. This compound is then converted into a CPD-diacylglycerol through a CTP phosphatidate cytididyltransferase. CPD-diacylglycerol can be transformed either into an L-1-phosphatidylserine or an L-1-phosphatidylglycerol-phosphate through a phosphatidylserine synthase or a phosphatidylglycerophosphate synthase, respectively. The L-1-phosphatidylserine transforms into L-1-phosphatidylethanolamine through a phosphatidylserine decarboxylase. On the other hand, L-1-phosphatidylglycerol-phosphate gets transformed into an L-1-phosphatidyl-glycerol through a phosphatidylglycerophosphatase. These 2 products combine to produce a cardiolipin and an ethanolamine. The L-1 phosphatidyl-glycerol can also interact with cardiolipin synthase resulting in a glycerol and a cardiolipin.

## Reactions
1. Dihydroxyacetone phosphate + Hydrogen Ion + NADPH => NADP + Glycerol 3-phosphate; catalyst: glycerol-3-phosphate dehydrogenase (aerobic); EC 1.1.1.94
2. acyl-[acp] + Glycerol 3-phosphate => a holo-[acyl-carrier protein] + LPA(18:1(9Z)/0:0); catalyst: Glycerol-3-phosphate acyltransferase (plsB); EC 2.3.1.15
3. LPA(18:1(9Z)/0:0) + 9,10-Methylenetetradecanoyl-CoA => Coenzyme A + PA(18:1(9Z)/15:0cycw5)
4. PA(18:1(9Z)/15:0cycw5) + Cytidine triphosphate + Hydrogen Ion => CDP-DG(18:1(9Z)/15:0cycw5) + Pyrophosphate
5. CDP-DG(18:1(9Z)/15:0cycw5) + L-Serine => Cytidine monophosphate + Hydrogen Ion + PS(18:1(9Z)/15:0cycw5)
6. Hydrogen Ion + PS(18:1(9Z)/15:0cycw5) => PE(18:1(9Z)/15:0cycw5) + Carbon dioxide; catalyst: Phosphatidylserine decarboxylase proenzyme (psd)
7. LPA(18:1(9Z)/0:0) + acyl-[acp] => PA(18:1(9Z)/15:0cycw5) + a holo-[acyl-carrier protein]; EC 2.3.1.51
8. Oleoyl-CoA + Glycerol 3-phosphate => Coenzyme A + LPA(18:1(9Z)/0:0); catalyst: Glycerol-3-phosphate acyltransferase (plsB)
9. CDP-DG(16:0/18:1(9Z)) + Glycerol 3-phosphate => Cytidine monophosphate + Hydrogen Ion + PGP(16:0/18:1(9Z)); EC 2.7.8.5
10. Water + PGP(16:0/18:1(9Z)) => PG(16:0/18:1(9Z)) + Phosphate; catalyst: phosphatidylglycerophosphatase
11. PG(18:1(9Z)/15:0cycw5) + PG(16:0/18:1(9Z)) => Glycerol + CL(18:1(9Z)/15:0cycw5/16:0/18:1(9Z)); catalyst: cardiolipin synthase (clsA); EC 2.7.8.-
12. PE(18:1(9Z)/15:0cycw5) + PG(16:0/18:1(9Z)) => Ethanolamine + CL(18:1(9Z)/15:0cycw5/16:0/18:1(9Z))

## Linked pathways
Glycolysis and Pyruvate Dehydrogenase (SMP0000807) via Dihydroxyacetone phosphate

## Proteins
Cardiolipin synthase A (clsA, B7V5T6); acyl-[acp]; Phosphatidylserine decarboxylase proenzyme (psd, A6VD70); Glycerol-3-phosphate acyltransferase (plsB, B7V2U0)

## Metabolites
9,10-Methylenetetradecanoyl-CoA; CDP-DG(16:0/18:1(9Z)); CDP-DG(18:1(9Z)/15:0cycw5); CL(18:1(9Z)/15:0cycw5/16:0/18:1(9Z)); Carbon dioxide; Coenzyme A; Cytidine monophosphate; Cytidine triphosphate; Dihydroxyacetone phosphate; Ethanolamine; Glycerol; Glycerol 3-phosphate; Hydrogen Ion; L-Serine; LPA(18:1(9Z)/0:0); NADP; NADPH; Oleoyl-CoA; PA(18:1(9Z)/15:0cycw5); PE(18:1(9Z)/15:0cycw5); PG(16:0/18:1(9Z)); PG(18:1(9Z)/15:0cycw5); PGP(16:0/18:1(9Z)); PS(18:1(9Z)/15:0cycw5); Phosphate; Pyrophosphate; Water; a holo-[acyl-carrier protein]

## References
PMID 17038190, PMID 28767643, PMID 8654980, PMID 10984043, PMID 19047519